Cardiolipin Biosynthesis CL(18:1(9Z)/18:1(9Z)/22:5(7Z,10Z,13Z,16Z,19Z)/20:4(5Z,8Z,11Z,14Z)) (SMP0079281, PW080297)

Organism: Bos taurus
Category: Metabolic
Propagated by homology from PW029960

Summary
Cardiolipin (CL) is an important component of the inner mitochondrial membrane where it constitutes about 20% of the total lipid composition. It is essential for the optimal function of numerous enzymes that are involved in mitochondrial energy metabolism. (Wikipedia) Cardiolipin biosynthesis occurs mainly in the mitochondria, but there also exists an alternative synthesis route for CDP-diacylglycerol that takes place in the endoplasmic reticulum. This second route may supplement this pathway. All membrane-localized enzymes are coloured dark green in the image. First, dihydroxyacetone phosphate (or glycerone phosphate) from glycolysis is used by the cytosolic enzyme glycerol-3-phosphate dehydrogenase [NAD(+)] to synthesize sn-glycerol 3-phosphate. Second, the mitochondrial outer membrane enzyme glycerol-3-phosphate acyltransferase esterifies an acyl-group to the sn-1 position of sn-glycerol 3-phosphate to form 1-acyl-sn-glycerol 3-phosphate (lysophosphatidic acid or LPA). Third, the enzyme 1-acyl-sn-glycerol-3-phosphate acyltransferase converts LPA into phosphatidic acid (PA or 1,2-diacyl-sn-glycerol 3-phosphate) by esterifying an acyl-group to the sn-2 position of the glycerol backbone. PA is then transferred to the inner mitochondrial membrane to continue cardiolipin synthesis. Fourth, magnesium-dependent phosphatidate cytidylyltransferase catalyzes the conversion of PA into CDP-diacylglycerol. Fifth, CDP-diacylglycerol--glycerol-3-phosphate 3-phosphatidyltransferase synthesizes phosphatidylglycerophosphate (PGP). Sixth, phosphatidylglycerophosphatase and protein-tyrosine phosphatase dephosphorylates PGP to form phosphatidylglycerol (PG). Last, cardiolipin synthase catalyzes the synthesis of cardiolipin by transferring a phosphatidyl group from a second CDP-diacylglycerol to PG. It requires a divalent metal cation cofactor.

Reactions and transport
1. NADH + Dihydroxyacetone phosphate + Hydrogen Ion => NAD + Glycerol 3-phosphate; catalysed by Glycerol-3-phosphate dehydrogenase [NAD(+)], cytoplasmic (GPD1)
2. Oleoyl-CoA + Glycerol 3-phosphate => Coenzyme A + LPA(18:1(9Z)/0:0); catalysed by Dihydroxyacetone phosphate acyltransferase (GNPAT)
3. LPA(18:1(9Z)/0:0) + Oleoyl-CoA => Coenzyme A + PA(18:1(9Z)/18:1(9Z)); catalysed by 1-acyl-sn-glycerol-3-phosphate acyltransferase delta (AGPAT4)
4. Transport: PA(18:1(9Z)/18:1(9Z)) [Mitochondrial Outer Membrane] => PA(18:1(9Z)/18:1(9Z)) [Mitochondrial Inner Membrane]
5. Cytidine triphosphate + PA(18:1(9Z)/18:1(9Z)) => CDP-DG(18:1(9Z)/18:1(9Z)) + Pyrophosphate; catalysed by Phosphatidate cytidylyltransferase 2 (CDS2); EC 2.7.7.41
6. CDP-DG(18:1(9Z)/18:1(9Z)) + Glycerol 3-phosphate => Cytidine monophosphate + PGP(18:1(9Z)/18:1(9Z)); catalysed by CDP-diacylglycerol--glycerol-3-phosphate 3-phosphatidyltransferase, mitochondrial (PGS1); EC 2.7.8.5
7. Water + PGP(18:1(9Z)/18:1(9Z)) => PG(18:1(9Z)/18:1(9Z)) + Phosphate; catalysed by Protein tyrosine phosphatase, mitochondrial 1 (PTPMT1)
8. PG(18:1(9Z)/18:1(9Z)) + CDP-DG(22:5(7Z,10Z,13Z,16Z,19Z)/20:4(5Z,8Z,11Z,14Z)) => Cytidine monophosphate + CL(18:1(9Z)/18:1(9Z)/22:5(7Z,10Z,13Z,16Z,19Z)/20:4(5Z,8Z,11Z,14Z)); catalysed by CRLS1 protein (CRLS1)

Linked pathways
Glycolysis via Dihydroxyacetone phosphate

Proteins
Glycerol-3-phosphate dehydrogenase [NAD(+)], cytoplasmic (GPD1, Q5EA88); Phosphatidate cytidylyltransferase 2 (CDS2, A0JNC1); Dihydroxyacetone phosphate acyltransferase (GNPAT, A4IF87); CDP-diacylglycerol--glycerol-3-phosphate 3-phosphatidyltransferase, mitochondrial (PGS1, Q2KJ28); CRLS1 protein (CRLS1, A5PJS7); Protein tyrosine phosphatase, mitochondrial 1 (PTPMT1, Q2NKZ7); 1-acyl-sn-glycerol-3-phosphate acyltransferase delta (AGPAT4, Q5E9R2)

Metabolites
CDP-DG(18:1(9Z)/18:1(9Z)); CDP-DG(22:5(7Z,10Z,13Z,16Z,19Z)/20:4(5Z,8Z,11Z,14Z)); CL(18:1(9Z)/18:1(9Z)/22:5(7Z,10Z,13Z,16Z,19Z)/20:4(5Z,8Z,11Z,14Z)); Coenzyme A; Cytidine monophosphate; Cytidine triphosphate; Dihydroxyacetone phosphate; Glycerol 3-phosphate; Hydrogen Ion; LPA(18:1(9Z)/0:0); NAD; NADH; Oleoyl-CoA; PA(18:1(9Z)/18:1(9Z)); PG(18:1(9Z)/18:1(9Z)); PGP(18:1(9Z)/18:1(9Z)); Phosphate; Pyrophosphate; Water

References
PMID 22409430